Geraniol degradation in Lactobacillus sp. UMNPBX1
Subsystem of Lactobacillus sp. UMNPBX1 (Tjmoutinho/Lactobacillus), a genome-scale metabolic model of Lactobacillus sp. UMNPBX1. It holds 3 reactions and 1 gene.
The model file names no subsystems; reactions are grouped by the subsystem or pathway that their identifiers have in BiGG, VMH, KEGG or MetaCyc, so a group may be only a fragment of its pathway.

1. rxn07875, EC 1.2.1.-, 1.2.1.86
   H2O + NAD + Geranial ⇌ NADH + 2 H+ + Geranic acid  (cytosol)
   Genes: 2042046_._3_._peg_._554

2. rxn07876, EC 1.2.1.-
   H2O + NAD + (R)-(+)-Citronellal ⇌ NADH + 2 H+ + Citronellate  (cytosol)
   Genes: 2042046_._3_._peg_._554

3. rxn07885, EC 1.2.1.-
   H2O + NAD + (S)-(-)-Citronellal ⇌ NADH + 2 H+ + Citronellate  (cytosol)
   Genes: 2042046_._3_._peg_._554